Reactions with no subsystem in an organism or community that the file does not name
Subsystem of TBepi3256 (celawson87/reverseEcology), a genome-scale metabolic model of an organism or community that the file does not name. It holds 153 reactions and 83 genes.

reaction | equation | compartment | EC | gene rule | PMID
aminopeptidase | H2O + H+ + met-L-ala-L <-> L-Alanine + L-Methionine | cytosol | - | TBepi3256_CDS_1716 or TBepi3256_CDS_898 or (TBepi3256_CDS_1600 or TBepi3256_CDS_369) | -
aminopeptidase | H2O + ala-L-Thr-L <-> L-Alanine + L-Threonine | cytosol | - | (TBepi3256_CDS_1600 or TBepi3256_CDS_369) or TBepi3256_CDS_1716 or TBepi3256_CDS_898 | -
aminopeptidase | H2O + ala-L-glu-L <-> L-Glutamate + L-Alanine | cytosol | - | (TBepi3256_CDS_1600 or TBepi3256_CDS_369) or TBepi3256_CDS_1716 or TBepi3256_CDS_898 | -
aminopeptidase | H2O + gly-glu-L <-> L-Glutamate + Glycine | cytosol | - | (TBepi3256_CDS_1600 or TBepi3256_CDS_369) or TBepi3256_CDS_1716 or TBepi3256_CDS_898 | -
4-Hydroxy-L-glutamate:2-oxoglutarate aminotransferase | 2-Oxoglutarate + 4-Hydroxy-L-glutamate <-> L-Glutamate + 4-Hydroxy-2-oxoglutarate | cytosol | 2.6.1.23 | TBepi3256_CDS_299 or TBepi3256_CDS_1297 | -
aminopeptidase | H2O + gly-asp-L <-> Glycine + L-Aspartate | cytosol | 3.4.13.18 | (TBepi3256_CDS_1600 or TBepi3256_CDS_369) or TBepi3256_CDS_1716 or TBepi3256_CDS_898 | -
Gly-Cys aminopeptidase | H2O + Gly-Cys <-> Glycine + L-Cysteine | cytosol | 3.4.11.2 | (TBepi3256_CDS_1600 or TBepi3256_CDS_369) or TBepi3256_CDS_1716 or TBepi3256_CDS_898 | -
aminopeptidase | H2O + gly-asn-L <-> Glycine + L-Asparagine | cytosol | - | (TBepi3256_CDS_1600 or TBepi3256_CDS_369) or TBepi3256_CDS_1716 or TBepi3256_CDS_898 | -
Gly-Leu aminopeptidase | H2O + Gly-Leu <-> Glycine + L-Leucine | cytosol | 3.4.11.2 | (TBepi3256_CDS_1600 or TBepi3256_CDS_369) or TBepi3256_CDS_1716 or TBepi3256_CDS_898 | -
aminopeptidase | H2O + L-alanylglycine <-> Glycine + L-Alanine | cytosol | 3.4.13.18 | (TBepi3256_CDS_1600 or TBepi3256_CDS_369) or TBepi3256_CDS_1716 or TBepi3256_CDS_898 | -
aminopeptidase | H2O + Gly-Gln <-> Glycine + L-Glutamine | cytosol | 3.4.13.18 | (TBepi3256_CDS_1600 or TBepi3256_CDS_369) or TBepi3256_CDS_1716 or TBepi3256_CDS_898 | -
Gly-Phe aminopeptidase | H2O + Gly-Phe <-> Glycine + L-Phenylalanine | cytosol | 3.4.11.2 | (TBepi3256_CDS_1600 or TBepi3256_CDS_369) or TBepi3256_CDS_1716 or TBepi3256_CDS_898 | -
Gly-Try aminopeptidase | H2O + Gly-Tyr <-> Glycine + L-Tyrosine | cytosol | 3.4.11.2 | (TBepi3256_CDS_1600 or TBepi3256_CDS_369) or TBepi3256_CDS_1716 or TBepi3256_CDS_898 | -
aminopeptidase | H2O + Gly-Met <-> Glycine + L-Methionine | cytosol | 3.4.13.18 | (TBepi3256_CDS_1600 or TBepi3256_CDS_369) or TBepi3256_CDS_1716 or TBepi3256_CDS_898 | -
thiazole phosphate synthesis | ATP + L-Tyrosine + L-Cysteine + 1-deoxy-D-xylulose5-phosphate -> H2O + CO2 + PPi + AMP + L-Alanine + 4-Methyl-5--2-phosphoethyl-thiazole + 4-Hydroxy-benzylalcohol | cytosol | - | TBepi3256_CDS_900 and TBepi3256_CDS_598 and (TBepi3256_CDS_103 or TBepi3256_CDS_1081) and unknown genes | -
aminopeptidase | H2O + ala-L-asp-L <-> L-Alanine + L-Aspartate | cytosol | 3.4.13.18 | (TBepi3256_CDS_1600 or TBepi3256_CDS_369) or TBepi3256_CDS_1716 or TBepi3256_CDS_898 | -
aminopeptidase | H2O + Ala-His <-> L-Alanine + L-Histidine | cytosol | 3.4.13.18 | (TBepi3256_CDS_1600 or TBepi3256_CDS_369) or TBepi3256_CDS_1716 or TBepi3256_CDS_898 | -
aminopeptidase | H2O + Ala-Gln <-> L-Alanine + L-Glutamine | cytosol | 3.4.13.18 | (TBepi3256_CDS_1600 or TBepi3256_CDS_369) or TBepi3256_CDS_1716 or TBepi3256_CDS_898 | -
2-Methylpropanoyl-CoA:oxygen 2,3-oxidoreductase | O2 + 2 Isobutyryl-CoA -> 2 H2O + 2 Methacrylyl-CoA | cytosol | 1.3.99.2 | TBepi3256_CDS_1169 or TBepi3256_CDS_1323 or TBepi3256_CDS_1328 or TBepi3256_CDS_239 or TBepi3256_CDS_202 or TBepi3256_CDS_1329 or TBepi3256_CDS_219 or TBepi3256_CDS_500 or TBepi3256_CDS_203 or TBepi3256_CDS_1474 or TBepi3256_CDS_53 | -
aldehyde dehydrogenase (glyoxylate, NAD) | H2O + NAD + Glyoxalate <-> NADH + 2 H+ + Oxalate | cytosol | - | TBepi3256_CDS_1260 or TBepi3256_CDS_481 or TBepi3256_CDS_200 or TBepi3256_CDS_999 | -
10-methyl-3-oxo-undecanoyl-ACP:NADP+ oxidoreductase | NADPH + H+ + 10-methyl-3-oxo-undecanoyl-ACP <-> NADP + 10-methyl-3-hydroxy-undecanoyl-ACP | cytosol | 1.1.1.0 | TBepi3256_CDS_420 or TBepi3256_CDS_1172 or TBepi3256_CDS_1343 or TBepi3256_CDS_733 or TBepi3256_CDS_2 or TBepi3256_CDS_68 or TBepi3256_CDS_1381 or TBepi3256_CDS_1384 or TBepi3256_CDS_63 or TBepi3256_CDS_265 or TBepi3256_CDS_475 or TBepi3256_CDS_953 or TBepi3256_CDS_293 or TBepi3256_CDS_1303 or TBepi3256_CDS_1507 or TBepi3256_CDS_3 | -
10-methyl-trans-undec-2-enoyl-ACP:NAD+ oxidoreductase (A-specific) | NADH + H+ + 10-methyl-trans-undec-2-enoyl-ACP -> NAD + 10-methyl-undecanoyl-ACP | cytosol | 1.3.1.0 | TBepi3256_CDS_630 | -
NCAIR synthetase and NCAIR mutase | ATP + H2CO3 + AIR -> ADP + Phosphate + H+ + 5'-Phosphoribosyl-4-carboxy-5-aminoimidazole | cytosol | - | TBepi3256_CDS_532 and TBepi3256_CDS_533 | -
acyl-CoA dehydrogenase (octanoyl-CoA) | NADH + H+ + (2E)-Octenoyl-CoA -> NAD + Octanoyl-CoA | cytosol | - | TBepi3256_CDS_485 | -
10-methyl-3-oxo-dodecanoyl-ACP:NADP+ oxidoreductase | NADPH + H+ + 10-methyl-3-oxo-dodecanoyl-ACP <-> NADP + 10-methyl-3-hydroxy-dodecanoyl-ACP | cytosol | 1.1.1.0 | TBepi3256_CDS_420 or TBepi3256_CDS_1172 or TBepi3256_CDS_1343 or TBepi3256_CDS_733 or TBepi3256_CDS_2 or TBepi3256_CDS_68 or TBepi3256_CDS_1381 or TBepi3256_CDS_1384 or TBepi3256_CDS_63 or TBepi3256_CDS_265 or TBepi3256_CDS_475 or TBepi3256_CDS_953 or TBepi3256_CDS_293 or TBepi3256_CDS_1303 or TBepi3256_CDS_1507 or TBepi3256_CDS_3 | -
NAD kinase (dTTP) | NAD + TTP <-> NADP + dTDP | cytosol | 2.7.1.23 | TBepi3256_CDS_1543 | -
12-methyl-3-oxo-tetra-decanoyl-ACP:NADP+ oxidoreductase | NADPH + H+ + 12-methyl-3-oxo-tetra-decanoyl-ACP <-> NADP + 12-methyl-3-hydroxy-tetra-decanoyl-ACP | cytosol | 1.1.1.0 | TBepi3256_CDS_420 or TBepi3256_CDS_1172 or TBepi3256_CDS_1343 or TBepi3256_CDS_733 or TBepi3256_CDS_2 or TBepi3256_CDS_68 or TBepi3256_CDS_1381 or TBepi3256_CDS_1384 or TBepi3256_CDS_63 or TBepi3256_CDS_265 or TBepi3256_CDS_475 or TBepi3256_CDS_953 or TBepi3256_CDS_293 or TBepi3256_CDS_1303 or TBepi3256_CDS_1507 or TBepi3256_CDS_3 | -
12-methyl-trans-tetra-dec-2-enoyl-ACP:NAD+ oxidoreductase (A-specific) | NADH + H+ + 12-methyl-trans-tetra-dec-2-enoyl-ACP -> NAD + 12-methyl-tetra-decanoyl-ACP | cytosol | 1.3.1.0 | TBepi3256_CDS_630 | -
FACOAL150(ISO) | ATP + CoA + H+ + fa3 -> PPi + AMP + fa3coa | cytosol | 6.2.1.3 | TBepi3256_CDS_1304 | -
isopentadecanoyl-1-acylglycerol-3-phosphate O-acyltransferase | fa3coa + 1-isopentadecanoyl-sn-glycerol 3-phosphate -> CoA + 1,2-diisopentadecanoyl-sn-glycerol 3-phosphate | cytosol | 2.3.1.51 | TBepi3256_CDS_97 | -
isopentadecanoyl-glycerol-3-phosphate O-acyltransferase | Glycerol-3-phosphate + fa3coa -> CoA + 1-isopentadecanoyl-sn-glycerol 3-phosphate | cytosol | 2.3.1.15 | unknown gene and TBepi3256_CDS_1421 | -
Undecaprenyl-diphospho-N-acetylmuramoyl-(N-acetylglucosamine)- | ATP + NH3 + Undecaprenyl-diphospho-N-acetylmuramoyl--N-acetylglucosamine-L-ala-D-glu-meso-2-6-diaminopimeloyl-D-ala-D-ala -> ADP + Phosphate + H+ + Undecaprenyl-diphospho-N-acetylmuramoyl-(N-acetylglucosamine)-L-alanyl-D-glutaminyl-meso-2,6-diaminopimeloyl-D-alanyl-D-alanine | cytosol | 6.3.1.2 | TBepi3256_CDS_879 | -
trans-Octodec-2-enoyl-ACP:NAD+ oxidoreductase (A-specific) | NADH + H+ + trans-Octodec-2-enoyl-ACP -> NAD + Octodecanoyl-ACP | cytosol | 1.3.1.0 | TBepi3256_CDS_630 | -
2-Acetolactate carboxy-lyase | H+ + ALCTT -> CO2 + ACTN | cytosol | 4.1.1.5 | TBepi3256_CDS_1549 | -
5-methyl-3-oxo-hexanoyl-ACP:NADP+ oxidoreductase | NADPH + H+ + 5-methyl-3-oxo-hexanoyl-ACP <-> NADP + 5-methyl-3-hydroxy-hexanoyl-ACP | cytosol | 1.1.1.0 | TBepi3256_CDS_420 or TBepi3256_CDS_1172 or TBepi3256_CDS_1343 or TBepi3256_CDS_733 or TBepi3256_CDS_2 or TBepi3256_CDS_68 or TBepi3256_CDS_1381 or TBepi3256_CDS_1384 or TBepi3256_CDS_63 or TBepi3256_CDS_265 or TBepi3256_CDS_475 or TBepi3256_CDS_953 or TBepi3256_CDS_293 or TBepi3256_CDS_1303 or TBepi3256_CDS_1507 or TBepi3256_CDS_3 | -
13-methyl-trans-tetra-dec-2-enoyl-ACP:NAD+ oxidoreductase (A-specific) | NADH + H+ + 13-methyl-trans-tetra-dec-2-enoyl-ACP -> NAD + 13-methyl-tetra-decanoyl-ACP | cytosol | 1.3.1.0 | TBepi3256_CDS_630 | -
6-methyl-trans-oct-2-enoyl-ACP:NAD+ oxidoreductase (A-specific) | NADH + H+ + 6-methyl-trans-oct-2-enoyl-ACP -> NAD + 6-methyl-octanoyl-ACP | cytosol | 1.3.1.0 | TBepi3256_CDS_630 | -
acyl-CoA dehydrogenase (tetradecanoyl-CoA) | NADH + H+ + (2E)-Tetradecenoyl-CoA -> NAD + Myristoyl-CoA | cytosol | - | TBepi3256_CDS_485 | -
myristoyl-glycerol-3-phosphate O-acyltransferase | Glycerol-3-phosphate + Myristoyl-CoA -> CoA + 1-tetradecanoyl-sn-glycerol 3-phosphate | cytosol | 2.3.1.15 | unknown gene and TBepi3256_CDS_1421 | -
myristoyl-1-acylglycerol-3-phosphate O-acyltransferase | Myristoyl-CoA + 1-tetradecanoyl-sn-glycerol 3-phosphate -> CoA + 1,2-ditetradecanoyl-sn-glycerol 3-phosphate | cytosol | 2.3.1.51 | TBepi3256_CDS_97 | -
1-tetradecanoyl-sn-glycerol 3-phosphate O-acyltransferase (n-C14:0) | Myristoyl-ACP + 1-tetradecanoyl-sn-glycerol 3-phosphate -> ACP + 1,2-ditetradecanoyl-sn-glycerol 3-phosphate | cytosol | 2.3.1.51 | TBepi3256_CDS_97 | -
succinate dehyrdogenase | FADH2 + Ubiquinone-8 -> FAD + Ubiquinol-8 | cytosol | - | TBepi3256_CDS_959 and TBepi3256_CDS_958 | -
10-methyl-trans-dodec-2-enoyl-ACP:NAD+ oxidoreductase (A-specific) | NADH + H+ + 10-methyl-trans-dodec-2-enoyl-ACP -> NAD + 10-methyl-dodecanoyl-ACP | cytosol | 1.3.1.0 | TBepi3256_CDS_630 | -
Glycerophosphodiester phosphodiesterase (Glycerophosphoglycerol) | H2O + Glycerophosphoglycerol -> Glycerol-3-phosphate + Glycerol | cytosol | 3.1.4.46 | TBepi3256_CDS_1604 or TBepi3256_CDS_1048 | -
isoheptadecanoyl-CDPdiacylglycerol:sn-glycerol-3-phosphate 3-phosphatidyltransferase | Glycerol-3-phosphate + CDP-1,2-diisoheptadecanoylglycerol <-> CMP + Diisoheptadecanoylphosphatidylglycerophosphate | cytosol | 2.7.8.5 | TBepi3256_CDS_586 | -
anteisoheptadecanoyl-glycerol-3-phosphate O-acyltransferase | Glycerol-3-phosphate + fa12coa -> CoA + 1-anteisoheptadecanoyl-sn-glycerol 3-phosphate | cytosol | 2.3.1.15 | unknown gene and TBepi3256_CDS_1421 | -
anteisoheptadecanoyl-1-acylglycerol-3-phosphate O-acyltransferase | fa12coa + 1-anteisoheptadecanoyl-sn-glycerol 3-phosphate -> CoA + 1,2-dianteisoheptadecanoyl-sn-glycerol 3-phosphate | cytosol | 2.3.1.51 | TBepi3256_CDS_97 | -
glycerol-3-phosphate acyltransferase (C16:0) | Glycerol-3-phosphate + Palmitoyl-ACP -> ACP + 1-hexadecanoyl-sn-glycerol 3-phosphate | cytosol | 2.3.1.15 | unknown gene and TBepi3256_CDS_1421 | -
palmitoyl-1-acylglycerol-3-phosphate O-acyltransferase | Palmitoyl-CoA + 1-hexadecanoyl-sn-glycerol 3-phosphate -> CoA + 1,2-dihexadecanoyl-sn-glycerol 3-phosphate | cytosol | 2.3.1.51 | TBepi3256_CDS_97 | -
1-hexadecanoyl-sn-glycerol 3-phosphate O-acyltransferase (n-C16:0) | Palmitoyl-ACP + 1-hexadecanoyl-sn-glycerol 3-phosphate -> ACP + 1,2-dihexadecanoyl-sn-glycerol 3-phosphate | cytosol | 2.3.1.51 | TBepi3256_CDS_97 | -
Phosphatidylglycerol synthase (n-C16:0) | Glycerol-3-phosphate + CDP-1,2-dihexadecanoylglycerol <-> CMP + Phosphatidylglycerophosphate dihexadecanoyl | cytosol | 2.7.8.5 | TBepi3256_CDS_586 | -
anteisopentadecanoyl-glycerol-3-phosphate O-acyltransferase | Glycerol-3-phosphate + fa4coa -> CoA + 1-anteisopentadecanoyl-sn-glycerol 3-phosphate | cytosol | 2.3.1.15 | unknown gene and TBepi3256_CDS_1421 | -
anteisopentadecanoyl-1-acylglycerol-3-phosphate O-acyltransferase | fa4coa + 1-anteisopentadecanoyl-sn-glycerol 3-phosphate -> CoA + 1,2-dianteisopentadecanoyl-sn-glycerol 3-phosphate | cytosol | 2.3.1.51 | TBepi3256_CDS_97 | -
glycerol-3-phosphate acyltransferase (C18:0) | Glycerol-3-phosphate + Octadecanoyl-ACP -> ACP + 1-octadecanoyl-sn-glycerol 3-phosphate | cytosol | 2.3.1.15 | unknown gene and TBepi3256_CDS_1421 | -
1-octadecanoyl-sn-glycerol 3-phosphate O-acyltransferase (n-C18:0) | Octadecanoyl-ACP + 1-octadecanoyl-sn-glycerol 3-phosphate -> ACP + 1,2-dioctadecanoyl-sn-glycerol 3-phosphate | cytosol | 2.3.1.51 | TBepi3256_CDS_97 | -
stearoyl-1-acylglycerol-3-phosphate O-acyltransferase | strcoa + 1-octadecanoyl-sn-glycerol 3-phosphate -> CoA + 1,2-dioctadecanoyl-sn-glycerol 3-phosphate | cytosol | 2.3.1.51 | TBepi3256_CDS_97 | -
anteisopentadecanoyl-CDPdiacylglycerol:sn-glycerol-3-phosphate 3-phosphatidyltransferase | Glycerol-3-phosphate + CDP-1,2-dianteisopentadecanoylglycerol <-> CMP + Dianteisopentadecanoylphosphatidylglycerophosphate | cytosol | 2.7.8.5 | TBepi3256_CDS_586 | -
Phosphatidylglycerol synthase (n-C18:1) | Glycerol-3-phosphate + CDP-1,2-dioctadec-11-enoylglycerol <-> CMP + Phosphatidylglycerophosphate dioctadec-11-enoyl | cytosol | 2.7.8.5 | TBepi3256_CDS_586 | -
isoheptadecanoyl-glycerol-3-phosphate O-acyltransferase | Glycerol-3-phosphate + fa11coa -> CoA + 1-isoheptadecanoyl-sn-glycerol 3-phosphate | cytosol | 2.3.1.15 | unknown gene and TBepi3256_CDS_1421 | -
isoheptadecanoyl-1-acylglycerol-3-phosphate O-acyltransferase | fa11coa + 1-isoheptadecanoyl-sn-glycerol 3-phosphate -> CoA + 1,2-diisoheptadecanoyl-sn-glycerol 3-phosphate | cytosol | 2.3.1.51 | TBepi3256_CDS_97 | -
Phosphatidylglycerol synthase (n-C14:1) | Glycerol-3-phosphate + CDP-1,2-ditetradec-7-enoylglycerol <-> CMP + Phosphatidylglycerophosphate ditetradec-7-enoyl | cytosol | 2.7.8.5 | TBepi3256_CDS_586 | -
glycerol-3-phosphate acyltransferase (C18:1) | Glycerol-3-phosphate + Octadecenoyl-ACP -> ACP + 1-octadec-11-enoyl-sn-glycerol 3-phosphate | cytosol | 2.3.1.15 | unknown gene and TBepi3256_CDS_1421 | -
1-octadec-7-enoyl-sn-glycerol 3-phosphate O-acyltransferase (n-C18:1) | Octadecenoyl-ACP + 1-octadec-11-enoyl-sn-glycerol 3-phosphate -> ACP + 1,2-dioctadec-11-enoyl-sn-glycerol 3-phosphate | cytosol | 2.3.1.51 | TBepi3256_CDS_97 | -
Phosphatidylglycerol synthase (n-C18:0) | Glycerol-3-phosphate + CDP-1,2-dioctadecanoylglycerol <-> CMP + Phosphatidylglycerophosphate dioctadecanoyl | cytosol | 2.7.8.5 | TBepi3256_CDS_586 | -
glycerol-3-phosphate acyltransferase (C14:0) | Glycerol-3-phosphate + Myristoyl-ACP -> ACP + 1-tetradecanoyl-sn-glycerol 3-phosphate | cytosol | 2.3.1.15 | unknown gene and TBepi3256_CDS_1421 | -
isohexadecanoyl-CDPdiacylglycerol:sn-glycerol-3-phosphate 3-phosphatidyltransferase | Glycerol-3-phosphate + CDP-1,2-diisohexadecanoylglycerol <-> CMP + Diisohexadecanoylphosphatidylglycerophosphate | cytosol | 2.7.8.5 | TBepi3256_CDS_586 | -
Phosphatidylglycerol synthase (n-C12:0) | Glycerol-3-phosphate + CDP-1,2-didodecanoylglycerol <-> CMP + Phosphatidylglycerophosphate didodecanoyl | cytosol | 2.7.8.5 | TBepi3256_CDS_586 | -
isotetradecanoyl-CDPdiacylglycerol:sn-glycerol-3-phosphate 3-phosphatidyltransferase | Glycerol-3-phosphate + CDP-1,2-diisotetradecanoylglycerol <-> CMP + Diisotetradecanoylphosphatidylglycerophosphate | cytosol | 2.7.8.5 | TBepi3256_CDS_586 | -
isohexadecanoyl-glycerol-3-phosphate O-acyltransferase | Glycerol-3-phosphate + fa6coa -> CoA + 1-isohexadecanoyl-sn-glycerol 3-phosphate | cytosol | 2.3.1.15 | unknown gene and TBepi3256_CDS_1421 | -
isohexadecanoyl-1-acylglycerol-3-phosphate O-acyltransferase | fa6coa + 1-isohexadecanoyl-sn-glycerol 3-phosphate -> CoA + 1,2-diisohexadecanoyl-sn-glycerol 3-phosphate | cytosol | 2.3.1.51 | TBepi3256_CDS_97 | -
glycerol-3-phosphate acyltransferase (C14:1) | Glycerol-3-phosphate + Tetradecenoyl-ACP -> ACP + 1-tetradec-7-enoyl-sn-glycerol 3-phosphate | cytosol | 2.3.1.15 | unknown gene and TBepi3256_CDS_1421 | -
1-tetradec-7-enoyl-sn-glycerol 3-phosphate O-acyltransferase (n-C14:1) | Tetradecenoyl-ACP + 1-tetradec-7-enoyl-sn-glycerol 3-phosphate -> ACP + 1,2-ditetradec-7-enoyl-sn-glycerol 3-phosphate | cytosol | 2.3.1.51 | TBepi3256_CDS_97 | -
glycerol-3-phosphate acyltransferase (C12:0) | Glycerol-3-phosphate + Dodecanoyl-ACP -> ACP + 1-dodecanoyl-sn-glycerol 3-phosphate | cytosol | 2.3.1.15 | unknown gene and TBepi3256_CDS_1421 | -
1-tetradecanoyl-sn-glycerol 3-phosphate O-acyltransferase (n-C12:0) | Dodecanoyl-ACP + 1-dodecanoyl-sn-glycerol 3-phosphate -> ACP + 1,2-didodecanoyl-sn-glycerol 3-phosphate | cytosol | 2.3.1.51 | TBepi3256_CDS_97 | -
Phosphatidylglycerol synthase (n-C16:1) | Glycerol-3-phosphate + CDP-1,2-dihexadec-9-enoylglycerol <-> CMP + Phosphatidylglycerophosphate dihexadec-9-enoyl | cytosol | 2.7.8.5 | TBepi3256_CDS_586 | -
palmitoyl-glycerol-3-phosphate O-acyltransferase | Glycerol-3-phosphate + Palmitoyl-CoA -> CoA + 1-hexadecanoyl-sn-glycerol 3-phosphate | cytosol | 2.3.1.15 | unknown gene and TBepi3256_CDS_1421 | -
isotetradecanoyl-glycerol-3-phosphate O-acyltransferase | Glycerol-3-phosphate + fa1coa -> CoA + 1-isotetradecanoyl-sn-glycerol 3-phosphate | cytosol | 2.3.1.15 | unknown gene and TBepi3256_CDS_1421 | -
isotetradecanoyl-1-acylglycerol-3-phosphate O-acyltransferase | fa1coa + 1-isotetradecanoyl-sn-glycerol 3-phosphate -> CoA + 1,2-diisotetradecanoyl-sn-glycerol 3-phosphate | cytosol | 2.3.1.51 | TBepi3256_CDS_97 | -
Phosphatidylglycerol synthase (n-C14:0) | Glycerol-3-phosphate + CDP-1,2-ditetradecanoylglycerol <-> CMP + Phosphatidylglycerophosphate ditetradecanoyl | cytosol | 2.7.8.5 | TBepi3256_CDS_586 | -
glycerol-3-phosphate acyltransferase (C16:1) | Glycerol-3-phosphate + Hexadecenoyl-ACP -> ACP + 1-hexadec-9-enoyl-sn-glycerol 3-phosphate | cytosol | 2.3.1.15 | unknown gene and TBepi3256_CDS_1421 | -
1-hexadec-7-enoyl-sn-glycerol 3-phosphate O-acyltransferase (n-C16:1) | Hexadecenoyl-ACP + 1-hexadec-9-enoyl-sn-glycerol 3-phosphate -> ACP + 1,2-dihexadec-9-enoyl-sn-glycerol 3-phosphate | cytosol | 2.3.1.51 | TBepi3256_CDS_97 | -
isopentadecanoyl-CDPdiacylglycerol:sn-glycerol-3-phosphate 3-phosphatidyltransferase | Glycerol-3-phosphate + CDP-1,2-diisopentadecanoylglycerol <-> CMP + Diisopentadecanoylphosphatidylglycerophosphate | cytosol | 2.7.8.5 | TBepi3256_CDS_586 | -
anteisoheptadecanoyl-CDPdiacylglycerol:sn-glycerol-3-phosphate 3-phosphatidyltransferase | Glycerol-3-phosphate + CDP-1,2-dianteisoheptadecanoylglycerol <-> CMP + Dianteisoheptadecanoylphosphatidylglycerophosphate | cytosol | 2.7.8.5 | TBepi3256_CDS_586 | -
11-methyl-3-oxo-dodecanoyl-ACP:NADP+ oxidoreductase | NADPH + H+ + 11-methyl-3-oxo-dodecanoyl-ACP <-> NADP + 11-methyl-3-hydroxy-dodecanoyl-ACP | cytosol | 1.1.1.0 | TBepi3256_CDS_420 or TBepi3256_CDS_1172 or TBepi3256_CDS_1343 or TBepi3256_CDS_733 or TBepi3256_CDS_2 or TBepi3256_CDS_68 or TBepi3256_CDS_1381 or TBepi3256_CDS_1384 or TBepi3256_CDS_63 or TBepi3256_CDS_265 or TBepi3256_CDS_475 or TBepi3256_CDS_953 or TBepi3256_CDS_293 or TBepi3256_CDS_1303 or TBepi3256_CDS_1507 or TBepi3256_CDS_3 | -
3-Hydroxyoctodecanoyl-ACP:NADP+ oxidoreductase | NADPH + H+ + 3-Oxooctodecanoyl-ACP <-> NADP + 3-Hydroxyoctodecanoyl-ACP | cytosol | 1.1.1.0 | TBepi3256_CDS_420 or TBepi3256_CDS_1172 or TBepi3256_CDS_1343 or TBepi3256_CDS_733 or TBepi3256_CDS_2 or TBepi3256_CDS_68 or TBepi3256_CDS_1381 or TBepi3256_CDS_1384 or TBepi3256_CDS_63 or TBepi3256_CDS_265 or TBepi3256_CDS_475 or TBepi3256_CDS_953 or TBepi3256_CDS_293 or TBepi3256_CDS_1303 or TBepi3256_CDS_1507 or TBepi3256_CDS_3 | -
8-methyl-3-oxo-decanoyl-ACP:NADP+ oxidoreductase | NADPH + H+ + 8-methyl-3-oxo-decanoyl-ACP <-> NADP + 8-methyl-3-hydroxy-decanoyl-ACP | cytosol | 1.1.1.0 | TBepi3256_CDS_420 or TBepi3256_CDS_1172 or TBepi3256_CDS_1343 or TBepi3256_CDS_733 or TBepi3256_CDS_2 or TBepi3256_CDS_68 or TBepi3256_CDS_1381 or TBepi3256_CDS_1384 or TBepi3256_CDS_63 or TBepi3256_CDS_265 or TBepi3256_CDS_475 or TBepi3256_CDS_953 or TBepi3256_CDS_293 or TBepi3256_CDS_1303 or TBepi3256_CDS_1507 or TBepi3256_CDS_3 | -
8-methyl-3-oxo-nonanoyl-ACP:NADP+ oxidoreductase | NADPH + H+ + 8-methyl-3-oxo-nonanoyl-ACP <-> NADP + 8-methyl-3-hydroxy-nonanoyl-ACP | cytosol | 1.1.1.0 | TBepi3256_CDS_420 or TBepi3256_CDS_1172 or TBepi3256_CDS_1343 or TBepi3256_CDS_733 or TBepi3256_CDS_2 or TBepi3256_CDS_68 or TBepi3256_CDS_1381 or TBepi3256_CDS_1384 or TBepi3256_CDS_63 or TBepi3256_CDS_265 or TBepi3256_CDS_475 or TBepi3256_CDS_953 or TBepi3256_CDS_293 or TBepi3256_CDS_1303 or TBepi3256_CDS_1507 or TBepi3256_CDS_3 | -
FACOAL160(ISO) | ATP + CoA + H+ + fa6 -> PPi + AMP + fa6coa | cytosol | 6.2.1.3 | TBepi3256_CDS_1304 | -
9-methyl-3-oxo-decanoyl-ACP:NADP+ oxidoreductase | NADPH + H+ + 9-methyl-3-oxo-decanoyl-ACP <-> NADP + 9-methyl-3-hydroxy-decanoyl-ACP | cytosol | 1.1.1.0 | TBepi3256_CDS_420 or TBepi3256_CDS_1172 or TBepi3256_CDS_1343 or TBepi3256_CDS_733 or TBepi3256_CDS_2 or TBepi3256_CDS_68 or TBepi3256_CDS_1381 or TBepi3256_CDS_1384 or TBepi3256_CDS_63 or TBepi3256_CDS_265 or TBepi3256_CDS_475 or TBepi3256_CDS_953 or TBepi3256_CDS_293 or TBepi3256_CDS_1303 or TBepi3256_CDS_1507 or TBepi3256_CDS_3 | -
7-methyl-trans-oct-2-enoyl-ACP:NAD+ oxidoreductase (A-specific) | NADH + H+ + 7-methyl-trans-oct-2-enoyl-ACP -> NAD + 7-methyl-octanoyl-ACP | cytosol | 1.3.1.0 | TBepi3256_CDS_630 | -
15-methyl-trans-hexa-dec-2-enoyl-ACP:NAD+ oxidoreductase (A-specific) | NADH + H+ + 15-methyl-trans-hexa-dec-2-enoyl-ACP -> NAD + 15-methyl-hexa-decanoyl-ACP | cytosol | 1.3.1.0 | TBepi3256_CDS_630 | -
4-methyl-trans-hex-2-enoyl-ACP:NAD+ oxidoreductase (A-specific) | NADH + H+ + 4-methyl-trans-hex-2-enoyl-ACP -> NAD + 4-methyl-hexanoyl-ACP | cytosol | 1.3.1.0 | TBepi3256_CDS_630 | -
Sulfate adenyltransferase | H2O + ATP + GTP + Sulfate <-> Phosphate + PPi + GDP + APS | cytosol | - | TBepi3256_CDS_654 and TBepi3256_CDS_655 | -
APSPTi | APS + trdrd -> AMP + Sulfite + trdox | cytosol | 1.8.4.10 | TBepi3256_CDS_653 and TBepi3256_CDS_653 | -
peptide-methionine:thioredoxin-disulfide S-oxidoreductase | H2O + trdox + Peptide-L-methionine <-> trdrd + Peptide-L-methionine (R)-S-oxide | cytosol | 1.8.4.12 | TBepi3256_CDS_1505 | -
12-methyl-trans-tridec-2-enoyl-ACP:NAD+ oxidoreductase (A-specific) | NADH + H+ + 12-methyl-trans-tridec-2-enoyl-ACP -> NAD + 12-methyl-tridecanoyl-ACP | cytosol | 1.3.1.0 | TBepi3256_CDS_630 | -
Teichoic acid (glucose substituted) export | Prenol-45n teichoic acid-glucose substituted + Peptidoglycan polymer (n-1 subunits) <-> Undecaprenylphosphate + glycerol teichoic acid (n=45), linked, glucose substituted | cytosol | 3.6.3.40 | TBepi3256_CDS_317 and unknown gene | -
Teichoic acid (unsubstituted) export | Prenol-45n teichoic acid + Peptidoglycan polymer (n-1 subunits) <-> Undecaprenylphosphate + glycerol teichoic acid (n=45), linked, unsubstituted | cytosol | 3.6.3.40 | TBepi3256_CDS_317 and unknown gene | -
Teichoic acid (D-alanine substituted) export | Prenol-45n teichoic acid-alanine substituted + Peptidoglycan polymer (n-1 subunits) <-> Undecaprenylphosphate + glycerol teichoic acid (n=45), linked, D-ala substituted | cytosol | 3.6.3.40 | TBepi3256_CDS_317 and unknown gene | -
FACOAL170(ISO) | ATP + CoA + H+ + fa11 -> PPi + AMP + fa11coa | cytosol | 6.2.1.3 | TBepi3256_CDS_1304 | -
citrate hydro-lyase | Citrate <-> Isocitrate | cytosol | 4.2.1.3 | unknown genes and TBepi3256_CDS_901 | -
9-methyl-trans-dec-2-enoyl-ACP:NAD+ oxidoreductase (A-specific) | NADH + H+ + 9-methyl-trans-dec-2-enoyl-ACP -> NAD + 9-methyl-decanoyl-ACP | cytosol | 1.3.1.0 | TBepi3256_CDS_630 | -
L-Lactate dehydrogenase (ubiquinone) | L-Lactate + Ubiquinone-8 -> Pyruvate + Ubiquinol-8 | cytosol | 1.1.2.3 | TBepi3256_CDS_205 or TBepi3256_CDS_426 | -
2-Acetolactate pyruvate-lyase (carboxylating) | TPP + ALCTT <-> Pyruvate + 2-Hydroxyethyl-ThPP | cytosol | 2.2.1.6 | TBepi3256_CDS_862 and TBepi3256_CDS_861 | -
(S)-2-Aceto-2-hydroxybutanoate pyruvate-lyase (carboxylating) | 2-Oxobutyrate + 2-Hydroxyethyl-ThPP <-> TPP + 2-Aceto-2-hydroxybutanoate | cytosol | 2.2.1.6 | TBepi3256_CDS_862 and TBepi3256_CDS_861 | -
12-methyl-3-oxo-tridecanoyl-ACP:NADP+ oxidoreductase | NADPH + H+ + 12-methyl-3-oxo-tridecanoyl-ACP <-> NADP + 12-methyl-3-hydroxy-tridecanoyl-ACP | cytosol | 1.1.1.0 | TBepi3256_CDS_420 or TBepi3256_CDS_1172 or TBepi3256_CDS_1343 or TBepi3256_CDS_733 or TBepi3256_CDS_2 or TBepi3256_CDS_68 or TBepi3256_CDS_1381 or TBepi3256_CDS_1384 or TBepi3256_CDS_63 or TBepi3256_CDS_265 or TBepi3256_CDS_475 or TBepi3256_CDS_953 or TBepi3256_CDS_293 or TBepi3256_CDS_1303 or TBepi3256_CDS_1507 or TBepi3256_CDS_3 | -
6-methyl-3-oxo-octanoyl-ACP:NADP+ oxidoreductase | NADPH + H+ + 6-methyl-3-oxo-octanoyl-ACP <-> NADP + 6-methyl-3-hydroxy-octanoyl-ACP | cytosol | 1.1.1.0 | TBepi3256_CDS_420 or TBepi3256_CDS_1172 or TBepi3256_CDS_1343 or TBepi3256_CDS_733 or TBepi3256_CDS_2 or TBepi3256_CDS_68 or TBepi3256_CDS_1381 or TBepi3256_CDS_1384 or TBepi3256_CDS_63 or TBepi3256_CDS_265 or TBepi3256_CDS_475 or TBepi3256_CDS_953 or TBepi3256_CDS_293 or TBepi3256_CDS_1303 or TBepi3256_CDS_1507 or TBepi3256_CDS_3 | -
beta-glucosidase (methyl-alpha-D-glucoside) | H2O + alpha-Methyl-D-glucoside <-> D-Glucose + Methanol | cytosol | 3.2.1.21 | TBepi3256_CDS_1635 or TBepi3256_CDS_888 | -
beta-glucosidase | H2O + beta-Methylglucoside <-> D-Glucose + Methanol | cytosol | 3.2.1.21 | TBepi3256_CDS_1635 or TBepi3256_CDS_888 | -
14-methyl-3-oxo-pentadecanoyl-ACP:NADP+ oxidoreductase | NADPH + H+ + 14-methyl-3-oxo-pentadecanoyl-ACP <-> NADP + 14-methyl-3-hydroxy-pentadecanoyl-ACP | cytosol | 1.1.1.0 | TBepi3256_CDS_420 or TBepi3256_CDS_1172 or TBepi3256_CDS_1343 or TBepi3256_CDS_733 or TBepi3256_CDS_2 or TBepi3256_CDS_68 or TBepi3256_CDS_1381 or TBepi3256_CDS_1384 or TBepi3256_CDS_63 or TBepi3256_CDS_265 or TBepi3256_CDS_475 or TBepi3256_CDS_953 or TBepi3256_CDS_293 or TBepi3256_CDS_1303 or TBepi3256_CDS_1507 or TBepi3256_CDS_3 | -
acyl-CoA dehydrogenase (dodecanoyl-CoA) | NADH + H+ + (2E)-Dodecenoyl-CoA -> NAD + Lauroyl-CoA | cytosol | - | TBepi3256_CDS_485 | -
4-methyl-trans-pent-2-enoyl-ACP:NAD+ oxidoreductase (A-specific) | NADH + H+ + 4-methyl-trans-pent-2-enoyl-ACP -> NAD + 4-methyl-pentanoyl-ACP | cytosol | 1.3.1.0 | TBepi3256_CDS_630 | -
FACOAL140(ISO) | ATP + CoA + H+ + fa1 -> PPi + AMP + fa1coa | cytosol | 6.2.1.3 | TBepi3256_CDS_1304 | -
acyl-CoA dehydrogenase (hexadecanoyl-CoA) | NADH + H+ + (2E)-Hexadecenoyl-CoA -> NAD + Palmitoyl-CoA | cytosol | - | TBepi3256_CDS_485 | -
6-methyl-trans-hept-2-enoyl-ACP:NAD+ oxidoreductase (A-specific) | NADH + H+ + 6-methyl-trans-hept-2-enoyl-ACP -> NAD + 6-methyl-heptanoyl-ACP | cytosol | 1.3.1.0 | TBepi3256_CDS_630 | -
8-methyl-trans-dec-2-enoyl-ACP:NAD+ oxidoreductase (A-specific) | NADH + H+ + 8-methyl-trans-dec-2-enoyl-ACP -> NAD + 8-methyl-decanoyl-ACP | cytosol | 1.3.1.0 | TBepi3256_CDS_630 | -
4-methyl-3-oxo-pentanoyl-ACP:NADP+ oxidoreductase | NADPH + H+ + 4-methyl-3-oxo-pentanoyl-ACP <-> NADP + 4-methyl-3-hydroxy-pentanoyl-ACP | cytosol | 1.1.1.0 | TBepi3256_CDS_420 or TBepi3256_CDS_1172 or TBepi3256_CDS_1343 or TBepi3256_CDS_733 or TBepi3256_CDS_2 or TBepi3256_CDS_68 or TBepi3256_CDS_1381 or TBepi3256_CDS_1384 or TBepi3256_CDS_63 or TBepi3256_CDS_265 or TBepi3256_CDS_475 or TBepi3256_CDS_953 or TBepi3256_CDS_293 or TBepi3256_CDS_1303 or TBepi3256_CDS_1507 or TBepi3256_CDS_3 | -
Acetyl-CoA:carbon-dioxide ligase (ADP-forming) | Acetyl-CoA + Carboxybiotin-carboxyl-carrier protein -> Malonyl-CoA + Holo-[carboxylase] | cytosol | 6.4.1.2 | TBepi3256_CDS_331 and TBepi3256_CDS_331 | -
MECDPDH | NADH + H+ + 2-C-methyl-D-erythritol2-4-cyclodiphosphate -> H2O + NAD + 1-Hydroxy-2-methyl-2-butenyl 4-diphosphate | cytosol | - | TBepi3256_CDS_447 | -
FACOAL150(anteiso) | ATP + CoA + H+ + fa4 -> PPi + AMP + fa4coa | cytosol | 6.2.1.3 | TBepi3256_CDS_1304 | -
ATP:D-fructose 6-phosphotransferase | ATP + D-Fructose <-> ADP + D-fructose-6-phosphate | cytosol | 2.7.1.1, 2.7.1.4 | TBepi3256_CDS_1601 or TBepi3256_CDS_621 | -
adenylate kinase (Inorganic triphosphate) | AMP + H+ + Triphosphate <-> ADP + PPi | cytosol | - | TBepi3256_CDS_1717 | -
FACOAL170(anteiso) | ATP + CoA + H+ + fa12 -> PPi + AMP + fa12coa | cytosol | 6.2.1.3 | TBepi3256_CDS_1304 | -
5-methyl-trans-hex-2-enoyl-ACP:NAD+ oxidoreductase (A-specific) | NADH + H+ + 5-methyl-trans-hex-2-enoyl-ACP -> NAD + 5-methyl-hexanoyl-ACP | cytosol | 1.3.1.0 | TBepi3256_CDS_630 | -
13-methyl-3-oxo-tetra-decanoyl-ACP:NADP+ oxidoreductase | NADPH + H+ + 13-methyl-3-oxo-tetra-decanoyl-ACP <-> NADP + 13-methyl-3-hydroxy-tetra-decanoyl-ACP | cytosol | 1.1.1.0 | TBepi3256_CDS_420 or TBepi3256_CDS_1172 or TBepi3256_CDS_1343 or TBepi3256_CDS_733 or TBepi3256_CDS_2 or TBepi3256_CDS_68 or TBepi3256_CDS_1381 or TBepi3256_CDS_1384 or TBepi3256_CDS_63 or TBepi3256_CDS_265 or TBepi3256_CDS_475 or TBepi3256_CDS_953 or TBepi3256_CDS_293 or TBepi3256_CDS_1303 or TBepi3256_CDS_1507 or TBepi3256_CDS_3 | -
11-methyl-trans-dodec-2-enoyl-ACP:NAD+ oxidoreductase (A-specific) | NADH + H+ + 11-methyl-trans-dodec-2-enoyl-ACP -> NAD + 11-methyl-dodecanoyl-ACP | cytosol | 1.3.1.0 | TBepi3256_CDS_630 | -
Undecaprenyl-diphospho-N-acetylmuramoyl-(N-acetylglucosamine)- | ATP + NH3 + Undecaprenyl-diphospho-N-acetylmuramoyl-(N-acetylglucosamine)-L-alanyl-D-glutamyl-L-lysyl-D-alanyl-D-alanine -> ADP + Phosphate + H+ + Undecaprenyl-diphospho-N-acetylmuramoyl-(N-acetylglucosamine)-L-alanyl-D-glutaminyl-L-lysyl-D-alanyl-D-alanine | cytosol | 6.3.1.2 | TBepi3256_CDS_879 | -
3-Hydroxy-2-methylpropanoate:NAD+ oxidoreductase | NAD + 3-Hydroxyisobutyrate <-> NADH + H+ + 3-Oxo-2-methylpropanoate | cytosol | 1.1.1.31 | TBepi3256_CDS_338 | -
2-Methyl-3-oxopropanoate:NAD+ oxidoreductase (CoA-propanoylating) | NAD + CoA + 3-Oxo-2-methylpropanoate <-> NADH + CO2 + Propionyl-CoA | cytosol | 1.2.1.27 | TBepi3256_CDS_1306 | -
aldehyde dehydrogenase (aminoacetaldehyde, NAD) | H2O + NAD + Aminoacetaldehyde -> NADH + Glycine + 2 H+ | cytosol | - | TBepi3256_CDS_1260 or TBepi3256_CDS_481 or TBepi3256_CDS_200 or TBepi3256_CDS_999 | -
aminopeptidase | H2O + gly-pro-L -> Glycine + H+ + L-Proline | cytosol | - | (TBepi3256_CDS_1600 or TBepi3256_CDS_369) or TBepi3256_CDS_1716 or TBepi3256_CDS_898 | -
aminopeptidase | H2O + Ala-Leu -> L-Alanine + L-Leucine | cytosol | 3.4.13.18 | (TBepi3256_CDS_1600 or TBepi3256_CDS_369) or TBepi3256_CDS_1716 or TBepi3256_CDS_898 | -
8-methyl-trans-non-2-enoyl-ACP:NAD+ oxidoreductase (A-specific) | NADH + H+ + 8-methyl-trans-non-2-enoyl-ACP -> NAD + 8-methyl-nonanoyl-ACP | cytosol | 1.3.1.0 | TBepi3256_CDS_630 | -
4-methyl-3-oxo-hexanoyl-ACP:NADP+ oxidoreductase | NADPH + H+ + 4-methyl-3-oxo-hexanoyl-ACP <-> NADP + 4-methyl-3-hydroxy-hexanoyl-ACP | cytosol | 1.1.1.0 | TBepi3256_CDS_420 or TBepi3256_CDS_1172 or TBepi3256_CDS_1343 or TBepi3256_CDS_733 or TBepi3256_CDS_2 or TBepi3256_CDS_68 or TBepi3256_CDS_1381 or TBepi3256_CDS_1384 or TBepi3256_CDS_63 or TBepi3256_CDS_265 or TBepi3256_CDS_475 or TBepi3256_CDS_953 or TBepi3256_CDS_293 or TBepi3256_CDS_1303 or TBepi3256_CDS_1507 or TBepi3256_CDS_3 | -
14-methyl-trans-hexa-dec-2-enoyl-ACP:NAD+ oxidoreductase (A-specific) | NADH + H+ + 14-methyl-trans-hexa-dec-2-enoyl-ACP -> NAD + 14-methyl-hexa-decanoyl-ACP | cytosol | 1.3.1.0 | TBepi3256_CDS_630 | -
fatty-acid--CoA ligase (octadecenoate) | ATP + CoA + H+ + octadecenoate -> PPi + AMP + Octadecenoyl-CoA | cytosol | - | TBepi3256_CDS_1304 | -
6-methyl-3-oxo-heptanoyl-ACP:NADP+ oxidoreductase | NADPH + H+ + 6-methyl-3-oxo-heptanoyl-ACP <-> NADP + 6-methyl-3-hydroxy-heptanoyl-ACP | cytosol | 1.1.1.0 | TBepi3256_CDS_420 or TBepi3256_CDS_1172 or TBepi3256_CDS_1343 or TBepi3256_CDS_733 or TBepi3256_CDS_2 or TBepi3256_CDS_68 or TBepi3256_CDS_1381 or TBepi3256_CDS_1384 or TBepi3256_CDS_63 or TBepi3256_CDS_265 or TBepi3256_CDS_475 or TBepi3256_CDS_953 or TBepi3256_CDS_293 or TBepi3256_CDS_1303 or TBepi3256_CDS_1507 or TBepi3256_CDS_3 | -
15-methyl-3-oxo-hexa-decanoyl-ACP:NADP+ oxidoreductase | NADPH + H+ + 15-methyl-3-oxo-hexa-decanoyl-ACP <-> NADP + 15-methyl-3-hydroxy-hexa-decanoyl-ACP | cytosol | 1.1.1.0 | TBepi3256_CDS_420 or TBepi3256_CDS_1172 or TBepi3256_CDS_1343 or TBepi3256_CDS_733 or TBepi3256_CDS_2 or TBepi3256_CDS_68 or TBepi3256_CDS_1381 or TBepi3256_CDS_1384 or TBepi3256_CDS_63 or TBepi3256_CDS_265 or TBepi3256_CDS_475 or TBepi3256_CDS_953 or TBepi3256_CDS_293 or TBepi3256_CDS_1303 or TBepi3256_CDS_1507 or TBepi3256_CDS_3 | -
14-methyl-trans-pentadec-2-enoyl-ACP:NAD+ oxidoreductase (A-specific) | NADH + H+ + 14-methyl-trans-pentadec-2-enoyl-ACP -> NAD + 14-methyl-pentadecanoyl-ACP | cytosol | 1.3.1.0 | TBepi3256_CDS_630 | -
2-oxoglutarate synthase (rev) | CO2 + H+ + Succinyl-CoA + Reducedferredoxin <-> CoA + 2-Oxoglutarate + Oxidizedferredoxin | cytosol | 1.2.7.3 | TBepi3256_CDS_464 or TBepi3256_CDS_465 | -
fatty-acid--CoA ligase (hexadecenoate), peroxisomal | ATP + CoA + H+ + hexadecenoate -> PPi + AMP + Hexadecenoyl-CoA | cytosol | - | TBepi3256_CDS_1304 | -
7-methyl-3-oxo-octanoyl-ACP:NADP+ oxidoreductase | NADPH + H+ + 7-methyl-3-oxo-octanoyl-ACP <-> NADP + 7-methyl-3-hydroxy-octanoyl-ACP | cytosol | 1.1.1.0 | TBepi3256_CDS_420 or TBepi3256_CDS_1172 or TBepi3256_CDS_1343 or TBepi3256_CDS_733 or TBepi3256_CDS_2 or TBepi3256_CDS_68 or TBepi3256_CDS_1381 or TBepi3256_CDS_1384 or TBepi3256_CDS_63 or TBepi3256_CDS_265 or TBepi3256_CDS_475 or TBepi3256_CDS_953 or TBepi3256_CDS_293 or TBepi3256_CDS_1303 or TBepi3256_CDS_1507 or TBepi3256_CDS_3 | -
acyl-CoA dehydrogenase (decanoyl-CoA) | NADH + H+ + (2E)-Decenoyl-CoA -> NAD + Decanoyl-CoA | cytosol | - | TBepi3256_CDS_485 | -
14-methyl-3-oxo-hexa-decanoyl-ACP:NADP+ oxidoreductase | NADPH + H+ + 14-methyl-3-oxo-hexa-decanoyl-ACP <-> NADP + 14-methyl-3-hydroxy-hexa-decanoyl-ACP | cytosol | 1.1.1.0 | TBepi3256_CDS_420 or TBepi3256_CDS_1172 or TBepi3256_CDS_1343 or TBepi3256_CDS_733 or TBepi3256_CDS_2 or TBepi3256_CDS_68 or TBepi3256_CDS_1381 or TBepi3256_CDS_1384 or TBepi3256_CDS_63 or TBepi3256_CDS_265 or TBepi3256_CDS_475 or TBepi3256_CDS_953 or TBepi3256_CDS_293 or TBepi3256_CDS_1303 or TBepi3256_CDS_1507 or TBepi3256_CDS_3 | -
Ferrocytochrome-c:oxygen oxidoreductase | O2 + 4 H+ + 4 Cytochrome c2+ <-> 2 H2O + 4 Cytochrome c3+ | cytosol | 1.7.2.1, 1.9.3.1 | TBepi3256_CDS_185 or TBepi3256_CDS_184 or TBepi3256_CDS_177 | -
O-Succinylbenzoyl-CoA 1,4-dihydroxy-2-naphthoate-lyase | Succinylbenzoyl-CoA -> CoA + 1-4-Dihydroxy-2-naphthoate | cytosol | 4.1.3.36 | TBepi3256_CDS_70 | -
(S)-2-methylbutanoyl-CoA:oxygen 2,3-oxidoreductase | O2 + 2 2-Methylbutyryl-CoA -> 2 H2O + 2 Tiglyl-CoA | cytosol | 1.3.99.2 | TBepi3256_CDS_485 or (TBepi3256_CDS_1169 or TBepi3256_CDS_1323 or TBepi3256_CDS_1328 or TBepi3256_CDS_239 or TBepi3256_CDS_202 or TBepi3256_CDS_1329 or TBepi3256_CDS_219 or TBepi3256_CDS_500 or TBepi3256_CDS_203 or TBepi3256_CDS_1474 or TBepi3256_CDS_53) | -
fumarate reductase | Fumarate + Menaquinol 8 <-> Succinate + Menaquinone 8 | cytosol | 1.3.99.1 | (TBepi3256_CDS_959 and TBepi3256_CDS_958) or TBepi3256_CDS_958 | -
fumarate reductase | Fumarate + 2-Demethylmenaquinol 8 <-> Succinate + 2-Demethylmenaquinone 8 | cytosol | 1.3.99.1 | (TBepi3256_CDS_959 and TBepi3256_CDS_958) or TBepi3256_CDS_958 | -
NADH dehydrogenase (demethylmenaquinone-8 & 0 protons) | NADH + H+ + 2-Demethylmenaquinone 8 -> NAD + 2-Demethylmenaquinol 8 | cytosol | 1.6.5.2, 1.6.5.3 | TBepi3256_CDS_1230 | -
NADH dehydrogenase (menaquinone-8 & 0 protons) | NADH + H+ + Menaquinone 8 -> NAD + Menaquinol 8 | cytosol | 1.6.5.3 | TBepi3256_CDS_1230 | -
L-Lactate dehydrogenase (menaquinone) | L-Lactate + Menaquinone 8 -> Pyruvate + Menaquinol 8 | cytosol | 1.1.2.3 | TBepi3256_CDS_205 or TBepi3256_CDS_426 | -
dihydroorotic acid (menaquinone-8) | S-Dihydroorotate + Menaquinone 8 -> Orotate + Menaquinol 8 | cytosol | 1.3.3.1 | unknown gene and TBepi3256_CDS_667 | -